Urea cycle in Streptococcus pneumoniae GA62331
Subsystem of AGORA2 Streptococcus pneumoniae GA62331, a genome-scale metabolic model of Streptococcus pneumoniae GA62331, version 2.01. It holds 4 reactions and 2 genes.

1. L-Glutamate 5-Semialdehyde Dehydratase (Spontaneous) (G5SADs)
   L-Glutamate 5-semialdehyde → 1-Pyrroline-5-carboxylate + H2O + H+  (cytosol)
   Rhea 28237; KEGG R03314; MetaNetX MNXR99897

2. ornithine carbamoyltransferase (OCBT), EC 2.1.3.3
   Carbamoyl phosphate + Ornithine ⇌ L-citrulline + H+ + phosphate  (cytosol)
   Genes: 1131630.3.2228_21.peg
   MetaNetX MNXR51003

3. Ornithine Decarboxylase (ORNDC), EC 4.1.1.17
   H+ + Ornithine → CO2 + Putrescine  (cytosol)
   Rhea 22967; KEGG R00670; MetaNetX MNXR102209

4. Spermidine Synthase (SPMS), EC 2.5.1.16
   S-Adenosylmethioninamine + Putrescine → 5-Methylthioadenosine + H+ + Spermidine  (cytosol)
   Genes: CN35_RS07915
   KEGG R01920; MetaNetX MNXR95860